One subsystem of blankName (saracardoso/Metabolic_Models), a genome-scale metabolic model of Homo sapiens: 455 reactions and 65 genes (part 3 of 3).

- 3(S)-hydroxy-docosa-7,10,13,16,19-all-cis-pentaenoyl-CoA => H2O + 2-trans-7,10,13,16,19-all-cis-docosahexaenoyl-CoA in the endoplasmic reticulum. RE3122R (EC 1.2.1.48), encoded by ELOVL1. PMID 10970790. Closed in the default model.
- H+ + NADPH + 2-trans-7,10,13,16,19-all-cis-docosahexaenoyl-CoA => (7Z,10Z,13Z,16Z,19Z)-docosapentaenoyl-CoA + NADP+ in the endoplasmic reticulum. RE3119R (EC 1.14.11.18), encoded by ELOVL1. PMID 10970790. Closed in the default model.
- (4Z,7Z,10Z,13Z,16Z,19Z)-docosahexaenoyl-CoA + 3 H+ + NADPH => (7Z,10Z,13Z,16Z)-docosatetraenoyl-CoA + NADP+ in the cytosol. RE3147C, no gene assigned. PMID 10970790. Closed in the default model.
- (7Z,10Z,13Z,16Z)-docosatetraenoyl-CoA + malonyl-CoA => 3-oxo-tetracosa-9,12,15,18,21-all-cis-pentaenoyl-CoA + CO2 + CoA + H+ in the cytosol. RE3148C, encoded by ELOVL5 or ELOVL4 or ELOVL6 or ELOVL2. PMID 10970790. Closed in the default model.
- (4Z,7Z,10Z,13Z,16Z,19Z)-docosahexaenoyl-CoA + 3 H+ + NADPH <=> (7Z,10Z,13Z,16Z)-docosatetraenoyl-CoA + NADP+ in the endoplasmic reticulum. RE3147R, encoded by ELOVL1. PMID 10970790.
- 3-oxo-all-cis-6,9,12,15,18-tetracosapentaenoyl-CoA + CoA + 2 H+ => acetyl-CoA + (7Z,10Z,13Z,16Z)-docosatetraenoyl-CoA in the peroxisome. Acetyl Coenzyme A C-Acyltransferase (EC 2.3.1.16), encoded by ACAA1. PMID 11734209. Closed in the default model.
- H+ + linoleoyl-CoA + malonyl-CoA => CO2 + CoA + 3-oxoeicosa-cis,cis-11,14-dienoyl-CoA in the endoplasmic reticulum. RE3161R, encoded by ELOVL5 or ELOVL1 or ELOVL6 or ELOVL2. PMID 10970790. Closed in the default model.
- H+ + NADPH + 3-oxoeicosa-cis,cis-11,14-dienoyl-CoA => NADP+ + (3S)-hydroxy-eicosa-cis,cis-11,14-dienoyl-CoA in the endoplasmic reticulum. RE3162R, encoded by ELOVL1. PMID 10970790. Closed in the default model.
- (3S)-hydroxy-eicosa-cis,cis-11,14-dienoyl-CoA => H2O + trans,cis,cis-2,11,14-eicosatrienoyl-CoA in the endoplasmic reticulum. RE3163R, encoded by ELOVL1. PMID 10970790. Closed in the default model.
- H+ + NADPH + trans,cis,cis-2,11,14-eicosatrienoyl-CoA => (11Z,14Z)-eicosadienoyl-CoA + NADP+ in the endoplasmic reticulum. RE3164R, encoded by ELOVL1. PMID 10970790. Closed in the default model.
- dihomo-gamma-linolenoyl-CoA + H+ + malonyl-CoA => CO2 + CoA + 3-oxo-docosa-cis,cis,cis-10,13,16-trienoyl-CoA in the endoplasmic reticulum. RE3165R, encoded by ELOVL5 or ELOVL1 or ELOVL6 or ELOVL2. PMID 10970790. Closed in the default model.
- H+ + NADPH + 3-oxo-docosa-cis,cis,cis-10,13,16-trienoyl-CoA => NADP+ + 3(S)-hydroxy-10,13,16-all-cis-docosatrienoyl-CoA in the endoplasmic reticulum. RE3166R (EC 6.2.1.3), encoded by ELOVL1. PMID 10970790. Closed in the default model.
- 3(S)-hydroxy-10,13,16-all-cis-docosatrienoyl-CoA => H2O + trans,cis,cis,cis-2,10,13,16-docosatetraenoyl-CoA in the endoplasmic reticulum. RE3167R (EC 1.3.1.70), encoded by ELOVL1. PMID 10970790. Closed in the default model.
- H+ + NADPH + trans,cis,cis,cis-2,10,13,16-docosatetraenoyl-CoA => 10,13,16-docosatrienoyl-CoA + NADP+ in the endoplasmic reticulum. RE3168R (EC 2.3.1.16), encoded by ELOVL1. PMID 10970790. Closed in the default model.
- tiglyl-CoA [mitochondria] <=> tiglyl-CoA [cytosol]. Transport of 2-Methylcrotonoyl Coenzyme A into Cytosol, encoded by DBI. PMID 20511713, 11859412, 16908521, 8001684.
- (R)-3-hydroxybutanoyl-CoA [mitochondria] <=> (R)-3-hydroxybutanoyl-CoA [cytosol]. Transport of (R)-3-Hydroxybutanoyl Coenzyme A into Cytosol, encoded by DBI. PMID 20511713, 11859412, 16908521, 8001684.
- Decenoyl Carnitine [cytosol] => Decenoyl Carnitine [extracellular]. Transport of Decenoyl Carnitine into Extra Cellular Space, no gene assigned. PMID 19720082. Closed in the default model.
- O-butanoylcarnitine [cytosol] => O-butanoylcarnitine [extracellular]. Transport of Butyryl Carnitine into the Extra Cellular Space (EC 1.1.1.62), no gene assigned. PMID 19720082. Closed in the default model.
- Octenoyl Carnitine [cytosol] => Octenoyl Carnitine [extracellular]. Transport of Octenoyl Carnitine into the Extra Cellular Space, no gene assigned. PMID 12828998. Closed in the default model.
- L-octanoylcarnitine [cytosol] => L-octanoylcarnitine [extracellular]. Transport of Octanoyl Carnitine into the Extra Cellular Space, no gene assigned. PMID 19720082. Closed in the default model.
- decanoic acid [cytosol] => decanoic acid [endoplasmic reticulum]. Transport of Decanoate (N-C10:0) into the E.R. by Diffusion, no gene assigned. PMID 20086080, 16829065, 19801636, 10446294. Closed in the default model.
- H+ + NADPH + O2 + decanoic acid => H2O + NADP+ + W-Hydroxydecanoicacid in the endoplasmic reticulum. Fatty Acid Omega Oxidation (Mc10->W-Ohmc10), Endoplasmatic Reticulum, encoded by CYP4F2 and CYP4F3. Closed in the default model.
- W-Hydroxydecanoicacid [endoplasmic reticulum] => W-Hydroxydecanoicacid [cytosol]. Transport of W-Hydroxydecanoic Acid by Diffusion, no gene assigned. PMID 10331655, 11478366. Closed in the default model.
- H2O + 2 NAD+ + W-Hydroxydecanoicacid => 3 H+ + 2 NADH + Sebacicacid in the cytosol. Fatty Acid Omega Oxidation (W-Ohmc10->Dc10), encoded by ALDH3A2 and ADH5. Closed in the default model.
- ATP + CoA + Sebacicacid => AMP + PPi + Sebacoyl Coenzyme A in the cytosol. Activation of Sebacic Acidd, no gene assigned. PMID 16103133. Closed in the default model.
- Sebacicacid [peroxisome] <=> Sebacicacid [cytosol]. Transport of Sebacic Acid into Cytosol (Diffusion), no gene assigned. PMID 20086080, 16829065, 19801636, 10446294.
- Dodecenoyl Carnitine [cytosol] => Dodecenoyl Carnitine [extracellular]. Transport of Dodecenoyl Carnitine into Extra Cellular Space, no gene assigned. PMID 20026021. Closed in the default model.
- Decadienoyl Carnitine [cytosol] => Decadienoyl Carnitine [extracellular]. Transport of Decadienoyl Carnitine into the Extra Cellular Space, no gene assigned. PMID 21215187. Closed in the default model.
- ATP [cytosol] + cis-erucic acid [extracellular] + CoA [cytosol] => AMP [cytosol] + PPi [cytosol] + 13-Docosenoyl Coenzyme A [cytosol]. Absorption Or Uptake of 13-Docosenoic Acid into Cells, encoded by SLC27A5 or SLC27A6 or SLC27A1 or SLC27A2 or SLC27A3 or SLC27A4. PMID 16868315, 17901542, 16357361, 17495600. Closed in the default model.
- behenic acid [cytosol] => behenic acid [endoplasmic reticulum]. Transport of Docosanoic Acid by Diffusion, no gene assigned. PMID 10331655, 11478365. Closed in the default model.
- behenic acid + 2 H+ + 3 NADPH + 3 O2 => 4 H2O + 3 NADP+ + Docosanedioicacid in the endoplasmic reticulum. Fatty Acid Omega Oxidation by Hydroxylases (C22->C22Dc), Endoplasmatic Reticulum, encoded by CYP4F2 and CYP4F3. PMID 15716582, 19783438. Closed in the default model.
- Docosanedioicacid [endoplasmic reticulum] => Docosanedioicacid [cytosol]. Transport of Docosanedioic Acid by Diffusion, no gene assigned. PMID 10331655, 11478366. Closed in the default model.
- Docosanedioicacid [cytosol] => Docosanedioicacid [extracellular]. Excretion of Docosanedioic Acid, no gene assigned. PMID 15716582. Closed in the default model.
- behenic acid + NADPH + O2 => H2O + NADP+ + W-Hydroxydocosanoicacid in the endoplasmic reticulum. Fatty Acid Omega Oxidation (C22->W-Ohc22), Endoplasmatic Reticulum, encoded by CYP4F2 and CYP4F3. PMID 15716582, 19783438. Closed in the default model.
- W-Hydroxydocosanoicacid [endoplasmic reticulum] => W-Hydroxydocosanoicacid [cytosol]. Transport of W-Hydroxydocosanoic Acid by Diffusion, no gene assigned. PMID 10331655, 11478366. Closed in the default model.
- H2O + 2 NAD+ + W-Hydroxydocosanoicacid => 2 H+ + 2 NADH + Docosanedioicacid in the cytosol. Fatty Acid Omega Oxidation (W-Ohc22->C22Dc), encoded by ALDH3A2 and ADH5. PMID 15716582. Closed in the default model.
- (2E)-decenoyl-CoA + CoA + H2O + NAD+ => acetyl-CoA + H+ + NADH + octanoyl-CoA in the peroxisome. Fatty Acid Beta Oxidation (C10:1->C8:0), Peroxisomal, encoded by ACAA1 and EHHADH and HSD17B4. PMID 20558530. Closed in the default model.
- (2E)-dodecenoyl-CoA + CoA + H2O + NAD+ => acetyl-CoA + decanoyl-CoA + H+ + NADH in the peroxisome. Fatty Acid Beta Xoidation (C12:1->C10), Peroxisomal, encoded by ACAA1 and EHHADH and HSD17B4. PMID 10709653, 11296696, 11330072, 16766224. Closed in the default model.
- 2-hydroxyphytanoyl-CoA + H2O + NADP+ => formyl-CoA + 2 H+ + NADPH + pristanic acid in the peroxisome. Fatty Acid Alpha Oxidation (2-Hydroxyphytanoyl Coenzyme A) (NADP), Peroxisomal, encoded by ALDH3A2 and HACL1. PMID 11356164, 8144536. Closed in the default model.
- 2-hydroxyphytanoyl-CoA + H2O + NAD+ => formyl-CoA + 2 H+ + NADH + pristanic acid in the peroxisome. Fatty Acid Alpha Oxidation (2-Hydroxyphytanoyl Coenzyme A) (NAD), Peroxisomal, encoded by ALDH3A2 and HACL1. PMID 11591435. Closed in the default model.
- H+ + NADPH + O2 + palmitate => H2O + NADP+ + 16-hydroxyhexadecanoic acid in the endoplasmic reticulum. Fatty Acid Omega Oxidation (C16->W-Ohc16), Endoplasmatic Reticulum, encoded by CYP4F2 and CYP4F3. PMID 4703570, 9827430, 15060085. Closed in the default model.
- 16-hydroxyhexadecanoic acid [endoplasmic reticulum] => 16-hydroxyhexadecanoic acid [cytosol]. Transport of W-Hydroxypalmitic Acid by Diffusion, no gene assigned. PMID 10331655, 11478366. Closed in the default model.
- 16-hydroxyhexadecanoic acid + H2O + 2 NAD+ => 3 H+ + 2 NADH + Hexadecanediocacid in the cytosol. Fatty Acid Omega Oxidation (W-Ohc16->C16Dc), encoded by ALDH3A2 and ADH5. PMID 15060085, 4062873.
- Hexadecanediocacid [cytosol] => Hexadecanediocacid [endoplasmic reticulum]. Transport of Hexadecanedioc Acid by Diffusion, no gene assigned. PMID 10331655, 11478366. Closed in the default model.
- ATP + CoA + Hexadecanediocacid => AMP + PPi + Hexadecanedioyl Coenzyme A in the endoplasmic reticulum. Fatty Acid Activation (C16Dc), Endoplasmatic Reticulum, encoded by ACSL5. PMID 15060085, 4062873. Closed in the default model.
- Hexadecanedioyl Coenzyme A [endoplasmic reticulum] <=> Hexadecanedioyl Coenzyme A [cytosol]. Transport of Hexadecanedioyl Coa, encoded by DBI. PMID 20511713, 11859412, 16908521, 8001684.
- Hexadecanedioyl Coenzyme A [endoplasmic reticulum] => Hexadecanedioyl Coenzyme A [peroxisome]. Transport of Hexadecanedioyl Coa, encoded by DBI. PMID 20511713, 11859412, 16908521, 8001684.
- CoA + H2O + NAD+ + O2 + Hexadecanedioyl Coenzyme A => acetyl-CoA + H+ + H2O2 + NADH + Tetradecanedioyl Coenzyme A in the peroxisome. Fatty Acid Beta Oxidation (C16Dc->C14Dc), Peroxisomal, encoded by ACAA1 and EHHADH and HSD17B4 and ACOX1. PMID 15060085, 9827430.
- CoA + H2O + NAD+ + O2 + Tetradecanedioyl Coenzyme A => acetyl-CoA + H+ + H2O2 + NADH + Dodecanedioyl Coenzyme A in the peroxisome. Fatty Acid Beta Oxidation (C14Dc->C12Dc), Peroxisomal, encoded by ACAA1 and EHHADH and HSD17B4 and ACOX1. PMID 15060085, 9827430, 12651823.
- H2O + Dodecanedioyl Coenzyme A => CoA + H+ + Dodecanedioic Acid in the peroxisome. Thioesterification of Dodecanedioyl Coenzyme A for Release into Cytosol, encoded by ACOT8. PMID 15007068, 18538142, 16141203.
- Dodecanedioic Acid [peroxisome] <=> Dodecanedioic Acid [cytosol]. Transport of Dodecanedioic Acid by Diffusion, no gene assigned. PMID 20086080, 16829065, 19801636, 10446294.
- ATP + CoA + Dodecanedioic Acid => AMP + PPi + Dodecanedioyl Coenzyme A in the cytosol. Activation of Dodecanedioic Acid, no gene assigned. PMID 16103133. Closed in the default model.
- CoA + H2O + NAD+ + O2 + Dodecanedioyl Coenzyme A => acetyl-CoA + H+ + H2O2 + NADH + Sebacoyl Coenzyme A in the peroxisome. Fatty Acid Beta Oxidation (C12Dc->C10Dc), Peroxisomal, encoded by ACAA1 and EHHADH and HSD17B4 and ACOX1. PMID 15060085, 9827430, 20543534.
- CoA + H2O + NAD+ + O2 + Sebacoyl Coenzyme A => acetyl-CoA + H+ + H2O2 + NADH + Suberyl Coenzyme A in the peroxisome. Fatty Acid Beta Oxidation (C10Dc->C8Dc), encoded by ACAA1 and EHHADH and HSD17B4 and ACOX1. PMID 15060085, 9827430.
- CoA + H2O + NAD+ + O2 + Suberyl Coenzyme A => acetyl-CoA + H+ + H2O2 + NADH + Adipoyl Coenzyme A in the peroxisome. Fatty Acid Beta Oxidation (C8Dc->C6Dc), Peroxisomal, encoded by ACAA1 and EHHADH and HSD17B4 and ACOX1. PMID 15060085, 9827430.
- L-carnitine + Adipoyl Coenzyme A => CoA + Adipoyl Carnitine in the peroxisome. Production of Adipoyl Carnitine, encoded by CROT. PMID 15060085, 18264800, 20560540. Closed in the default model.
- Adipoyl Carnitine [peroxisome] => Adipoyl Carnitine [cytosol]. Transport of Adipoyl Carnitine into Cytosol, encoded by SLC25A20. PMID 18264800. Closed in the default model.
- H2O + Adipoyl Coenzyme A => CoA + H+ + Adipic Acid in the peroxisome. Thioesterification of Adipoyl Coenzyme A for Release into Cytosol, encoded by ACOT8. PMID 15007068, 18538142, 16141203.
- Adipic Acid [peroxisome] <=> Adipic Acid [cytosol]. Transport into Cytosol (Diffusion), no gene assigned. PMID 20086080, 16829065, 19801636, 10446294.
- ATP + CoA + Adipic Acid => AMP + PPi + Adipoyl Coenzyme A in the cytosol. Activation of Adipic Acid for Formation of Adipoyl Carnitine, no gene assigned. PMID 16103133. Closed in the default model.
- CoA + H2O + NAD+ + O2 + Adipoyl Coenzyme A => acetyl-CoA + H+ + H2O2 + NADH + succinyl-CoA in the peroxisome. Fatty Acid Beta Oxidation (C6Dc->C4Dc), Peroxisomal, encoded by ACAA1 and EHHADH and HSD17B4 and ACOX1. PMID 15060085, 9827430. Closed in the default model.
- L-carnitine + succinyl-CoA => CoA + Succinyl Carnitine in the peroxisome. Production of Succinyl Carnitine, encoded by CROT. PMID 15060085, 18264800, 20560540. Closed in the default model.
- Succinyl Carnitine [peroxisome] => Succinyl Carnitine [cytosol]. Transport of Succinyl Carnitine into Cytosol, encoded by SLC25A20. PMID 18264800. Closed in the default model.
- H2O + succinyl-CoA => CoA + H+ + succinate in the peroxisome. Thioesterification of Succinyl Coenzyme A for Release into Cytosol, encoded by ACOT8 or ACOT4. PMID 15007068, 18538142, 16141203. Closed in the default model.
- H2O + O2 + Adipoyl Coenzyme A => H2O2 + 3-Hydroxy-Adipoyl Coenzyme A in the peroxisome. Formation of 3-Hydroxy-Adipoyl Coa (EC 1.3.3.6, 4.2.1.17), encoded by (EHHADH and ACOX1) or (ECH1 and ACOX1). PMID 2739576. Closed in the default model.
- H2O + 3-Hydroxy-Adipoyl Coenzyme A => CoA + H+ + 3-Hydroxy-Adipate in the peroxisome. Formation of 3-Hydroxy-Adipate, no gene assigned. PMID 2739576. Closed in the default model.
- H2O + Suberyl Coenzyme A => CoA + H+ + Suberic Acid in the peroxisome. Thioesterification of Suberyl Coenzyme A for Release into Cytosol, encoded by ACOT8. PMID 15007068, 18538142, 16141203.
- Suberic Acid [peroxisome] <=> Suberic Acid [cytosol]. Transport of Suberic Acid into Cytosol (Diffusion), no gene assigned. PMID 20086080, 16829065, 19801636, 10446294.
- ATP + CoA + Suberic Acid => AMP + PPi + Suberyl Coenzyme A in the cytosol. Activation of Suberic Acid for Formation of Suberyl Carnitine, no gene assigned. PMID 16103133. Closed in the default model.
- L-carnitine + Suberyl Coenzyme A => CoA + Suberyl Carnitine in the peroxisome. Production of Suberyl Carnitine, encoded by CROT. PMID 15060085, 18264800, 20560540. Closed in the default model.
- Suberyl Carnitine [peroxisome] => Suberyl Carnitine [cytosol]. Transport of Suberyl Carnitine into Cytosol, encoded by SLC25A20. PMID 18264800. Closed in the default model.
- H2O + O2 + Suberyl Coenzyme A => H2O2 + 3-Hydoxy-Suberyl Coenzyme A in the peroxisome. Formation of 3-Hydoxy-Suberyl Coa (EC 1.3.3.6, 4.2.1.17), encoded by (EHHADH and ACOX1) or (ECH1 and ACOX1). Closed in the default model.
- H2O + 3-Hydoxy-Suberyl Coenzyme A => CoA + H+ + 3-Hydoxy-Suberic Acid in the peroxisome. Formation of 3-Hydoxy-Suberic Acid, no gene assigned. Closed in the default model.
- L-carnitine + Sebacoyl Coenzyme A => CoA + Sebacoyl Carnitine in the peroxisome. Production of Sebacoyl Carnitine, encoded by CROT. PMID 15060085, 18264800, 20560540. Closed in the default model.
- Sebacoyl Carnitine [peroxisome] => Sebacoyl Carnitine [cytosol]. Transport of Sebacoyl Carnitine into Cytosol, encoded by SLC25A20. PMID 18264800. Closed in the default model.
- H2O + Sebacoyl Coenzyme A => CoA + H+ + Sebacicacid in the peroxisome. Thioesterification of Sebacoylcoa for Release into Cytosol, encoded by ACOT8. PMID 15007068, 18538142, 16141203.
- H2O + O2 + Sebacoyl Coenzyme A => H2O2 + 3-Hydroxy-Sebacoyl Coenzyme A in the peroxisome. Formation of 3-Hydroxy-Sebacoyl Coa (EC 1.3.3.6, 4.2.1.17), encoded by (EHHADH and ACOX1) or (ECH1 and ACOX1). PMID 8295400, 14708889, 1444166. Closed in the default model.
- H2O + 3-Hydroxy-Sebacoyl Coenzyme A => CoA + H+ + 3-Hydroxy-Sebacic Acid in the peroxisome. Formation of 3-Hydroxy-Sebacic Acid, no gene assigned. PMID 8295400, 14708889, 1444166. Closed in the default model.
- L-carnitine + Dodecanedioyl Coenzyme A <=> CoA + Dodecanedioyl Carnitine in the peroxisome. Production of Dodecanedioyl Carnitine, encoded by CROT. PMID 15060085, 18264800, 20560540.
- CoA + FAD + H2O + heptadecanoyl-CoA + NAD+ => acetyl-CoA + FADH2 + H+ + NADH + pentadecanoyl-CoA in the mitochondria. Fatty Acid Beta Oxidation (C17->C15), Mitochondrial, encoded by ACADVL and HADHA and HADHB. PMID 18391478.
- 6 CoA + 6 FAD + 6 H2O + 6 NAD+ + pentadecanoyl-CoA => 6 acetyl-CoA + 6 FADH2 + 6 H+ + 6 NADH + propanoyl-CoA in the mitochondria. Beta Oxidation of Long Chain Fatty Acid (Odd Chain) (EC 1.3.99.3), encoded by ACADM or ACADS. PMID 2565344. Closed in the default model.
- CoA + FAD + H2O + NAD+ + pentadecanoyl-CoA => acetyl-CoA + FADH2 + H+ + NADH + Tridecanoyl Coenzyme A in the mitochondria. Fatty Acid Beta Oxidation (C15->C13), Mitochondrial, encoded by ACADVL and HADHA and HADHB. PMID 18391478.
- CoA + FAD + H2O + NAD+ + Tridecanoyl Coenzyme A => acetyl-CoA + FADH2 + H+ + NADH + Undecanoyl Coenzyme A in the mitochondria. Fatty Acid Beta Oxidation (C13->C11), Mitochondrial, encoded by ACADVL and HADHA and HADHB. PMID 18391478.
- CoA + FAD + H2O + NAD+ + Undecanoyl Coenzyme A => acetyl-CoA + FADH2 + H+ + NADH + Nonanoyl Coenzyme A in the mitochondria. Fatty Acid Beta Oxidation (C11->C9), Mitochondrial, encoded by ACADM and ECHS1 and HADH and ACAA2. PMID 18391478.
- CoA + FAD + H2O + NAD+ + Nonanoyl Coenzyme A => acetyl-CoA + FADH2 + H+ + NADH + Heptanoyl Coenzyme A in the mitochondria. Fatty Acid Beta Oxidation (C9->C7), Mitochondrial, encoded by ACADM and ECHS1 and HADH and ACAA2. PMID 18391478.
- CoA + FAD + H2O + NAD+ + Heptanoyl Coenzyme A => acetyl-CoA + FADH2 + H+ + NADH + Pentanoyl Coenzyme A in the mitochondria. Fatty Acid Beta Oxidation (C7->C5), Mitochondrial, encoded by ACADM and ECHS1 and HADH and ACAA2. PMID 18391478.
- CoA + FAD + H2O + NAD+ + Pentanoyl Coenzyme A => acetyl-CoA + FADH2 + H+ + NADH + propanoyl-CoA in the mitochondria. Fatty Acid Beta Oxidation (C5->C3), Mitochondrial, encoded by ACADS and ECHS1 and HADH and ACAA2. PMID 10200137.
- CoA + FAD + H2O + linoleoyl-CoA + NAD+ => acetyl-CoA + FADH2 + H+ + NADH + 7,10-Hexadecadienoyl Coenzyme A in the mitochondria. Fatty Acid Beta Oxidation (C18:2->C16:2), Mitochondrial, encoded by ACADVL and HADHA and HADHB.
- CoA + FAD + H2O + NAD+ + 7,10-Hexadecadienoyl Coenzyme A => acetyl-CoA + FADH2 + H+ + NADH + 5,8-Tetradecadienoyl Coenzyme A in the mitochondria. Fatty Acid Beta Oxidation (C16:2->C14:2), Mitochondrial, encoded by ACADVL and HADHA and HADHB. PMID 20195903, 20490924, 17143551.
- FAD + H2O + linoleoyl-CoA => FADH2 + 3-Hydroxyoctadecadienoyl Coenzyme A in the mitochondria. Fatty Acid Beta Oxidation (C18:2->C18:2Oh), Mitochondrial, encoded by ACADVL and HADHA. PMID 9510849.
- 3-Hydroxyoctadecadienoyl Coenzyme A [mitochondria] <=> 3-Hydroxyoctadecadienoyl Coenzyme A [cytosol]. Transport of 3-Hydroxyoctadecadienoyl Coenzyme A from Mitochondria into Cytosol, encoded by DBI. PMID 20511713, 11859412, 16908521, 8001684.
- (4Z,7Z,10Z,13Z,16Z)-docosapentaenoyl-CoA + FAD => FADH2 + 2,4,7,10,13,16-Docosahexenoyl Coenzyme A in the mitochondria. Fatty Acid Beta Oxidation (C22:5->C22:6), Mitochondrial, encoded by ACADVL. PMID 17374501.
- H+ + NADPH + 2,4,7,10,13,16-Docosahexenoyl Coenzyme A => NADP+ + 3,7,10,13,16-Docosapentenoyl Coenzyme A in the mitochondria. Fatty Acid Beta Oxidation (C22:6->C22:5), Mitochondrial, encoded by DECR1. PMID 7818482.
- 3,7,10,13,16-Docosapentenoyl Coenzyme A => 2,7,10,13,16-Docosapentenoyl Coenzyme A in the mitochondria. Isomerization (C22:5), Mitochondrial, encoded by ECI1. PMID 15351645.
- CoA + H2O + NAD+ + 2,7,10,13,16-Docosapentenoyl Coenzyme A => acetyl-CoA + H+ + NADH + 5,8,11,14-Eicosatetraenoyl Coenzyme A in the mitochondria. Fatty Acid Beta Oxidation (C22:5->C20:4), Mitochondrial, encoded by HADHA and HADHB. PMID 20195903, 20490924, 17143551.
- CoA + FAD + H2O + NAD+ + 5,8,11,14-Eicosatetraenoyl Coenzyme A => acetyl-CoA + FADH2 + H+ + NADH + 3,6,9,12-Octadecatetraenoyl Coenzyme A in the mitochondria. Fatty Acid Beta Oxidation (C20:4->C18:4), Mitochondrial, encoded by ACADVL and HADHA and HADHB. PMID 20195903, 20490924, 17143551.
- 3,6,9,12-Octadecatetraenoyl Coenzyme A => 2,6,9,12-Octadecatetraenoyl Coenzyme A in the mitochondria. Isomerization of (C18:4), Mitochondrial, encoded by ECI1. PMID 15351645.
- CoA + H2O + NAD+ + 2,6,9,12-Octadecatetraenoyl Coenzyme A => acetyl-CoA + H+ + NADH + 4,7,10-Hexadecatrienoyl Coenzyme A in the mitochondria. Fatty Acid Beta Oxidation (C18:4->C16:3), Mitochondrial, encoded by HADHA and HADHB. PMID 20195903, 20490924, 17143551.
- (4Z,7Z,10Z,13Z,16Z,19Z)-docosahexaenoyl-CoA + FAD => FADH2 + 2,4,7,10,13,16,19-Docosaheptenoyl Coenzyme A in the mitochondria. Fatty Acid Beta Oxidation (C22:6->C22:7), Mitochondrial, encoded by ACADVL. PMID 17374501.
- H+ + NADPH + 2,4,7,10,13,16,19-Docosaheptenoyl Coenzyme A => NADP+ + 3,7,10,13,16,19-Docosahexenoyl Coenzyme A in the mitochondria. Fatty Acid Beta Oxidation (C22:7->C22:6), Mitochondrial, encoded by DECR1. PMID 7818482.
- 3,7,10,13,16,19-Docosahexenoyl Coenzyme A => 2,7,10,13,16,19-Docosahexenoyl Coenzyme A in the mitochondria. Isomerization (C22:6), Mitochondrial, encoded by ECI1. PMID 15351645.
- CoA + H2O + NAD+ + 2,7,10,13,16,19-Docosahexenoyl Coenzyme A => acetyl-CoA + H+ + NADH + 5,8,11,14,17-Eicosapentenoyl Coenzyme A in the mitochondria. Fatty Acid Beta Oxidation (C22:6->C20:5), Mitochondrial, encoded by ACADVL and HADHA and HADHB. PMID 20195903, 20490924, 17143551.
- CoA + FAD + H2O + NAD+ + 5,8,11,14,17-Eicosapentenoyl Coenzyme A => acetyl-CoA + FADH2 + H+ + NADH + 3,6,9,12,15-Octadecapentenoyl Coenzyme A in the mitochondria. Fatty Acid Beta Oxidation (C20:5->C18:5), Mitochondrial, encoded by ACADVL and HADHA and HADHB. PMID 20195903, 20490924, 17143551.
- 3,6,9,12,15-Octadecapentenoyl Coenzyme A => 2,6,9,12,15-Octadecapentenoyl Coenzyme A in the mitochondria. Isomerization (C18:5), Mitochondrial, encoded by ECI1. PMID 15351645.
- CoA + H2O + NAD+ + 2,6,9,12,15-Octadecapentenoyl Coenzyme A => acetyl-CoA + H+ + NADH + 4,7,10,13-Hexadecatetraenoyl Coenzyme A in the mitochondria. Fatty Acid Beta Oxidation (C18:5->C16:4), Mitochondrial, encoded by ACADVL and HADHA and HADHB. PMID 20195903, 20490924, 17143551.
- H2O + 5,8,11,14,17-Eicosapentenoyl Coenzyme A => CoA + H+ + 5,8,11,14,17-Eicosapentenoic Acid in the mitochondria. Hydrolysis of 5, 8, 11, 14, 17-Eicosapentenoylcoa to 5, 8, 11, 14, 17-Eicosapentenoic Acid (EC 3.1.2.2), encoded by ACOT7 or ACOT8 or ACOT13 or ACOT2. PMID 11755680. Closed in the default model.
- (15Z)-tetracosenoyl-CoA + CoA + H2O + NAD+ + O2 => acetyl-CoA + H+ + H2O2 + NADH + 13-Docosenoyl Coenzyme A in the peroxisome. Fatty Acid Beta Oxidation (C24:1->C22:1), Peroxisomal, encoded by ACAA1 and EHHADH and HSD17B4 and ACOX1. PMID 20626744. Closed in the default model.
- CoA + H2O + NAD+ + O2 + 13-Docosenoyl Coenzyme A => acetyl-CoA + H+ + H2O2 + NADH + 11-Eicosenoyl Coenzyme A in the peroxisome. Fatty Acid Beta Oxidation (C22:1->C20:1), Peroxisomal, encoded by ACAA1 and EHHADH and HSD17B4 and ACOX1. PMID 20626744. Closed in the default model.
- CoA + H2O + NAD+ + O2 + 11-Eicosenoyl Coenzyme A => acetyl-CoA + H+ + H2O2 + NADH + 9-Octadecenoyl Coenzyme A in the peroxisome. Fatty Acid Beta Xoidation (C20:1->C18:1), Peroxisomal, encoded by ACAA1 and EHHADH and HSD17B4 and ACOX1. PMID 20626744, 3821403. Closed in the default model.
- CoA + H2O + NAD+ + O2 + 9-Octadecenoyl Coenzyme A => acetyl-CoA + H+ + H2O2 + NADH + 7-Hexadecenoyl Coenzyme A in the peroxisome. Fatty Acid Beta Xoidation (C18:1->C16:1), Peroxisomal, encoded by ACAA1 and EHHADH and HSD17B4 and ACOX1. PMID 10709653, 11296696, 11330072, 16766224, 3821403. Closed in the default model.
- CoA + H2O + NAD+ + O2 + 7-Hexadecenoyl Coenzyme A => acetyl-CoA + H+ + H2O2 + NADH + 5-Tetradecenoyl Coenzyme A in the peroxisome. Fatty Acid Beta Xoidation (C16:1->C14:1), Peroxisomal, encoded by ACAA1 and EHHADH and HSD17B4 and ACOX1. PMID 10709653, 11296696, 11330072, 16766224. Closed in the default model.
- CoA + H2O + NAD+ + O2 + 5-Tetradecenoyl Coenzyme A => (3Z)-dodecenoyl-CoA + acetyl-CoA + H+ + H2O2 + NADH in the peroxisome. Fatty Acid Beta Xoidation (C14:1->C12:1), Peroxisomal, encoded by ACAA1 and EHHADH and HSD17B4 and ACOX1. PMID 10709653, 11296696, 11330072, 16766224. Closed in the default model.
- 3-methylcrotonyl-CoA + H2O => 3-Hydroxyisovaleryl Coenzyme A in the mitochondria. Fatty Acid Beta Oxidation (C5->C5Oh), Mitochondrial, no gene assigned. PMID 8582058.
- 3-Hydroxyisovaleryl Coenzyme A [mitochondria] <=> 3-Hydroxyisovaleryl Coenzyme A [cytosol]. Transport of 3-Hydroxyisovalerylcoa from Mitochondria into the Cytosol, encoded by DBI. PMID 20511713, 11859412, 16908521, 8001684.
- (6Z,9Z)-octadecadienoyl-CoA + CoA + FAD + H2O + NAD+ => acetyl-CoA + FADH2 + H+ + NADH + Trans7,10-Hexadecadienoyl Coenzyme A in the mitochondria. Fatty Acid Beta Oxidation Trans (C18:2->C16:2), Mitochondrial, encoded by ACADVL and HADHA and HADHB. PMID 20195903, 20490924, 17143551.
- FAD + H2O + Trans7,10-Hexadecadienoyl Coenzyme A => FADH2 + 3-Hydroxy Trans7,10-Hexadecadienoyl Coenzyme A in the mitochondria. Fatty Acid Beta Oxidation (C16:2->C16:2Oh), Mitochondrial, encoded by ACADVL and HADHA. PMID 21281499.
- 3-Hydroxy Trans7,10-Hexadecadienoyl Coenzyme A [mitochondria] <=> 3-Hydroxy Trans7,10-Hexadecadienoyl Coenzyme A [cytosol]. Transport of 3-Hydroxy Trans7, 10-Hexadecadienoylcoa from Mitochondria into Cytosol, encoded by DBI. PMID 20511713, 11859412, 16908521, 8001684.
- CoA + FAD + H2O + NAD+ + Trans7,10-Hexadecadienoyl Coenzyme A => acetyl-CoA + FADH2 + H+ + NADH + Trans5,8Tetradecadienoyl Coenzyme A in the mitochondria. Fatty Acid Beta Oxidation Trans (C16:2->C14:2), Mitochondrial, encoded by ACADVL and HADHA and HADHB. PMID 20195903, 20490924, 17143551.
- FAD + H2O + Trans5,8Tetradecadienoyl Coenzyme A => FADH2 + 3-Hydroxy Trans5,8Tetradecadienoyl Coenzyme A in the mitochondria. Fatty Acid Beta Oxidation (C14:2->C14:2Oh), Mitochondrial, encoded by ACADVL and HADHA. PMID 21281499.
- 3-Hydroxy Trans5,8Tetradecadienoyl Coenzyme A [mitochondria] <=> 3-Hydroxy Trans5,8Tetradecadienoyl Coenzyme A [cytosol]. Transport of 3-Hydroxytetradeca Dienoyl Coenzyme A from Mitochondria into Cytosol, encoded by DBI. PMID 20511713, 11859412, 16908521, 8001684.
- CoA + FAD + H2O + NAD+ + Trans5,8Tetradecadienoyl Coenzyme A => acetyl-CoA + FADH2 + H+ + NADH + Trans3,6Dodecadienoyl Coenzyme A in the mitochondria. Fatty Acid Beta Oxidation Trans (C14:2->C12:2), Mitochondrial, encoded by ACADVL and HADHA and HADHB. PMID 20195903, 20490924, 17143551.
- Trans3,6Dodecadienoyl Coenzyme A => Trans2,6Dodecadienoyl Coenzyme A in the mitochondria. Isomerization Trans (C12:2), Mitochondrial, encoded by ECI1. PMID 15351645.
- CoA + H2O + NAD+ + Trans2,6Dodecadienoyl Coenzyme A => acetyl-CoA + H+ + NADH + Trans4Decenoyl Coenzyme A in the mitochondria. Fatty Acid Beta Oxidation Trans (C12:2->C10:1), Mitochondrial, encoded by ECHS1 and HADH and ACAA2. PMID 20195903, 20490924, 17143551.
- FAD + Trans4Decenoyl Coenzyme A => FADH2 + Cis2Trans4Decadienoyl Coenzyme A in the mitochondria. Fatty Acid Beta Oxidation Trans (C10:1->C10:2), Mitochondrial, encoded by ACADM. PMID 15337167.
- H+ + NADPH + Cis2Trans4Decadienoyl Coenzyme A => NADP+ + trans-3-decenoyl-CoA in the mitochondria. Fatty Acid Beta Oxidation Trans (C10:2->C10:1), Mitochondrial, encoded by DECR1. PMID 7818482.
- H2O + Trans7,10-Hexadecadienoyl Coenzyme A => CoA + H+ + 7Z,10Z-Hexadecadienoic Acid in the mitochondria. Hydrolysis of Trans7, 10-Hexadecadienoylcoa to 7Z, 10Z-Hexadecadienoic Acid (EC 3.1.2.2), encoded by ACOT7 or ACOT8 or ACOT13 or ACOT2. PMID 11755680. Closed in the default model.
- glutaryl-CoA [mitochondria] <=> glutaryl-CoA [cytosol]. Transport of Glutaryl Coenzyme A from Mitochondria into Cytosol, encoded by DBI. PMID 20511713, 11859412, 16908521, 8001684.
- isovaleryl-CoA [mitochondria] => isovaleryl-CoA [cytosol]. Transport of Isovaleryl Coenzyme A from Mitochondria into Cytosol, encoded by DBI. PMID 20511713, 11859412, 16908521, 8001684.
- ATP [cytosol] + cis-vaccenic acid [extracellular] + CoA [cytosol] => AMP [cytosol] + PPi [cytosol] + 11-Octadecenoyl Coenzyme A [cytosol]. Uptake of Vaccenic Acid, encoded by SLC27A5 or SLC27A6 or SLC27A1 or SLC27A2 or SLC27A3 or SLC27A4. PMID 16868315, 17901542, 16357361, 17495600. Closed in the default model.
- 3-Hydroxy-Octadecenoyl Carnitine [cytosol] => 3-Hydroxy-Octadecenoyl Carnitine [extracellular]. Transport of 3-Hydroxy-Octadecenoyl Carnitine into Extra Cellular Space, no gene assigned. PMID 19720082. Closed in the default model.
- ATP + CoA + succinate => AMP + PPi + succinyl-CoA in the cytosol. Activation of Succinate, no gene assigned. PMID 16103133.
- tetradecenoylcarnitine(5) [cytosol] => tetradecenoylcarnitine(5) [extracellular]. Transport of Myristoyl Carnitine into Extra Cellular Space, no gene assigned. PMID 19720082. Closed in the default model.
- Tetradecenoyl Carnitine [cytosol] => Tetradecenoyl Carnitine [extracellular]. Transport of Tetradecenoyl Carnitine into Extra Cellular Space, no gene assigned. PMID 19720082. Closed in the default model.
- (11Z,14Z)-eicosadienoyl-CoA + H2O => CoA + H+ + Cis,Cis-11,14-Eicosadienoic Acid in the cytosol. Acylcoa Hydrolase, Cis, Cis-11, 14-Eicosadienoyl Coenzyme A (EC 3.1.2.2), no gene assigned.
- H2O + hexanoyl-CoA => CoA + H+ + Hexanoate (N-C6:0) in the cytosol. Acylcoa Hydrolase, Cytosolic (EC 3.1.2.2), no gene assigned. Closed in the default model.
- H2O + Tetradecadienoyl Coenzyme A => CoA + H+ + Cia-5,8, Tetradecadienoic Acid in the cytosol. Hydrolysis of Tetradecadienoyl Coenzyme A to Cis-5, 8-Tetradecadienoic Acid (EC 3.1.2.2), no gene assigned. Closed in the default model.
- H2O + Tetradecenoyl Coenzyme A (N-C14:1) => (9E)-tetradecenoic acid + CoA + H+ in the cytosol. Hydrolysis of Fatty Acyl Coenzyme A (14:1), encoded by ACOT1. Closed in the default model.
- H2O + hexanoyl-CoA => CoA + H+ + hexanoic acid in the cytosol. Formation of Hexanoic Acid, no gene assigned. PMID 8371066. Closed in the default model.
- H+ + hexanoic acid + NADPH + O2 => H2O + NADP+ + 5-Hydroxyhexanoic Acid in the cytosol. Formation of 5-Hydroxy-Hexanoate, no gene assigned. PMID 8371066. Closed in the default model.
- H+ + NADPH + O2 + octanoic acid => H2O + NADP+ + 7-Hydroxy-Octanoate in the cytosol. Formation of 7-Hydroxy-Octanoate, no gene assigned. PMID 8799296, 2094705. Closed in the default model.
- butyryl-CoA + CO2 => H+ + Ethylmalonyl Coenzyme A in the cytosol. Formation of Ethylmalonyl Coa, no gene assigned. PMID 500826, 8283379, 22133302, 8725270. Closed in the default model.
- H2O + Ethylmalonyl Coenzyme A => CoA + H+ + Ethylmalonic Acid in the cytosol. Formation of Ethylmalonic Acid, no gene assigned. PMID 500826, 8283379, 22133302, 8725270. Closed in the default model.
- Ethylmalonyl Coenzyme A => Methyl-Succinyl Coenzyme A in the cytosol. Formation of Methyl-Succinyl Coa (EC 1.1.1.27), no gene assigned. PMID 8799296, 2094705. Closed in the default model.
- H2O + Methyl-Succinyl Coenzyme A => CoA + H+ + Methyl-Succinate in the cytosol. Formation of Methyl-Succinate, no gene assigned. PMID 8799296, 2094705. Closed in the default model.
- FAD + heptadecanoyl-CoA => FADH2 + Trans-Delta-2-Heptadecanoyl Coenzyme A in the mitochondria. Dehydrogenation of Heptadecanoyl Coa (EC 1.3.8.8), encoded by ACADL. Closed in the default model.
- H2O + Trans-Delta-2-Heptadecanoyl Coenzyme A => CoA + H+ + Trans-Delta-2-Heptadecanoic Acid in the mitochondria. Hydrolysis of Heptadecenoyl Coa (EC 3.1.2.2), encoded by ACOT7 or ACOT8 or ACOT13 or ACOT2. PMID 11755680. Closed in the default model.
- H2O + trans,cis,cis-2,11,14-eicosatrienoyl-CoA => CoA + H+ + Trans,Cis,Cis-2,11,14-Eicosatrienoic Acid in the cytosol. Hydrolysis of Trans, Cis, Cis-2, 11, 14-Eicosatrienoyl Coenzyme A to Trans, Cis, Cis-2, 11, 14-Eicosatrienoic Acid (EC 3.1.2.2), encoded by ACOT7 or ACOT13 or ACOT11 or ACOT1. PMID 11755680. Closed in the default model.
- FADH2 + Electron Transfer Flavoprotein Oxidized => FAD + Electron Transfer Flavoprotein Reduced in the mitochondria. Electron Transfer Flavoprotein, encoded by ETFB and ETFA. PMID 3170610, 7601336.
- ubiquinone + Electron Transfer Flavoprotein Reduced => ubiquinol + Electron Transfer Flavoprotein Oxidized in the mitochondria. Electron Transfer Flavoprotein-Ubiquinone Oxidoreductase (EC 1.5.5.1), encoded by ETFDH. PMID 10444348, 12049629.
- H2O + phytanoyl-CoA => CoA + H+ + Phytanate in the peroxisome. Peroxisomal Acyl Coenzyme A Thioesterase, encoded by ACOT2. PMID 10944470. Closed in the default model.
- ATP + CoA + Phytanate => AMP + phytanoyl-CoA + PPi in the peroxisome. Fatty Acid Activation (C16Br), Peroxisomal, encoded by SLC27A2. PMID 11591435. Closed in the default model.
Boundary reactions, extracellular, both ways: Cis,Cis-11,14-Eicosadienoic Acid.

Subsystem: Fatty acid oxidation